One subsystem of AGORA 1.03 Coprobacillus sp. 29_1, a genome-scale metabolic model of Coprobacillus sp. 29_1: 3 reactions and 2 genes.

1. Dimethylallyltranstransferase, EC 2.5.1.1
   Dimethylallyl diphosphate + Isopentenyl diphosphate → Geranyl diphosphate + Diphosphate  (cytosol)
   Genes: 469596.3.peg.2631

2. Geranyltranstransferase, EC 2.5.1.10
   Geranyl diphosphate + Isopentenyl diphosphate → Farnesyl diphosphate + Diphosphate  (cytosol)
   Genes: 469596.3.peg.2631

3. Farnesyltranstransferase, EC 2.5.1.29
   Farnesyl diphosphate + Isopentenyl diphosphate → 2-trans,6-trans,10-trans-geranylgeranyl diphosphate(3-) + Diphosphate  (cytosol)
   Genes: 469596.3.peg.662

Genes: 469596.3.peg.2631, 469596.3.peg.662

Subsystem: Cholesterol metabolism